Purine metabolism in Holdemanella biformis
Subsystem of 1735.14 (emmamglass/ProbioticsAndWomensHealth), a genome-scale metabolic model of Holdemanella biformis. It holds 62 reactions and 78 genes.
The model file names no subsystems; reactions are grouped by the subsystem or pathway that their identifiers have in BiGG, VMH, KEGG or MetaCyc, so a group may be only a fragment of its pathway.
The model names genes by KEGG entries, such as cfus:CYFUS_006199. These are probably homologs, not this organism's own genes.

1. Sulfate Adenylyltransferase (rxn33490_c), EC 2.7.7.4
   PPi + APS → ATP + Sulfate  (cytosol)
   Genes: cfus:CYFUS_006199 or pmob:HG718_01310 or laci:CW733_15785 or brj:BKD03_09870 or rox:BV494_20230 or fer:FNB15_04195 or gbm:Gbem_1629

2. Adenylylsulfate Kinase (rxn27688_c), EC 2.7.1.25
   ATP + APS ⇌ 3-phosphoadenylylsulfate + ADP + H+  (cytosol)
   Genes: cfus:CYFUS_006199 or pmob:HG718_01310 or brj:BKD03_09870 or fer:FNB15_04195

3. Atp:Damp Phosphotransferase (rxn32473_c), EC 2.7.4.11, 2.7.4.3
   dAMP + ATP + H+ ⇌ dADP + ADP  (cytosol)
   Genes: euc:EC1_06910

4. dATP:pyruvate 2-O-phosphotransferase (rxn35439_c), EC 2.7.1.40
   Phosphoenolpyruvate + H+ + dADP ⇌ dATP + Pyruvate  (cytosol)
   Genes: erb:A4V01_12110 or ciu:G4D55_10530 or fro:AALO17_07530

5. GTP:pyruvate 2-O-phosphotransferase (rxn35442_c), EC 2.7.1.40
   GDP + Phosphoenolpyruvate + H+ ⇌ Pyruvate + GTP  (cytosol)
   Genes: erb:A4V01_12110 or ciu:G4D55_10530 or fro:AALO17_07530

6. dATP:pyruvate O2-phosphotransferase (rxn35430_c), EC 2.7.1.40
   Phosphoenolpyruvate + H+ + dGDP ⇌ dGTP + Pyruvate  (cytosol)
   Genes: erb:A4V01_12110 or ciu:G4D55_10530 or fro:AALO17_07530

7. 2'-Deoxyguanosine 5'-triphosphate diphosphohydrolase (rxn32974_c), EC 3.6.1.-, 3.6.1.19
   H2O + dGTP → PPi + 2 H+ + dGMP  (cytosol)
   Genes: aarg:Aargi30884_08980 or ntr:B0W44_04475 or pbq:C3V37_07720 or htq:FRZ44_51300

8. 2'-Deoxyguanosine 5'-monophosphate phosphohydrolase (rxn32378_c), EC 3.1.3.5
   dGMP + H2O → Phosphate + Deoxyguanosine  (cytosol)
   Genes: pdh:B9T62_01610 or bih:BIP78_1623 or fpla:A4U99_16375 or aarg:Aargi30884_05360 or rum:CK1_15080

9. Dgmp Phosphotransferase (rxn32939_c), EC 2.7.4.12, 2.7.4.8
   ATP + H+ + dGMP ⇌ dGDP + ADP  (cytosol)
   Genes: aarg:Aargi30884_02570

10. 2'-Deoxyguanosine 5'-diphosphate:oxidized-thioredoxin (rxn30429_c), EC 1.17.4.1
   GDP + trdrd ⇌ H2O + dGDP + trdox  (cytosol)
   Genes: wij:BWZ20_14905 or saf:SULAZ_0115

11. 2'-Deoxyadenosine 5'-diphosphate:oxidized-thioredoxin (rxn30428_c), EC 1.17.4.1
   ADP + trdrd ⇌ H2O + dADP + trdox  (cytosol)
   Genes: wij:BWZ20_14905 or saf:SULAZ_0115

12. Adenylokinase (rxn27685_c), EC 2.7.4.3
   AMP + ATP + H+ ⇌ 2 ADP  (cytosol)
   Genes: euc:EC1_06910

13. Hypoxanthine:Nad+ Oxidoreductase (rxn32917_c), EC 1.17.1.4
   HYXN + H2O + NAD ⇌ NADH + H+ + XAN  (cytosol)
   Genes: bsu:BSU32510

14. Xanthine Dehydrogenase (rxn31779_c), EC 1.1.1.204, 1.17.1.4
   NAD + XAN + H2O ⇌ NADH + Urate + H+  (cytosol)
   Genes: bsu:BSU32510

15. Xanthosine:Orthophosphate Ribosyltransferase (rxn33382_c), EC 2.4.2.-, 2.4.2.1
   XAN + Ribose 1-phosphate → Xanthosine + Phosphate  (cytosol)
   Genes: aarg:Aargi30884_26290 or olo:ADJ70_08330

16. Xmp:Pyrophosphate Phosphoribosyltransferase (rxn33365_c), EC 2.4.2.22, 2.4.2.8
   PRPP + XAN → PPi + H+ + XMP  (cytosol)
   Genes: suls:Sdiek1_2173 or euc:EC1_00620 or euc:EC1_19260

17. Xanthosine 5'-Phosphate Phosphohydrolase (rxn33762_c), EC 3.1.3.5
   XMP + H2O → Phosphate + Xanthosine  (cytosol)
   Genes: pdh:B9T62_01610 or bih:BIP78_1623 or fpla:A4U99_16375 or aarg:Aargi30884_05360 or rum:CK1_15080

18. IMP dehydrogenase (rxn27944_c), EC 1.1.1.205
   H2O + NAD + IMP ⇌ NADH + H+ + XMP  (cytosol)
   Genes: tch:CHITON_0502 or euc:EC1_14460 or nib:GU926_15765 or bdo:EL88_21560

19. Gmp Synthetase (rxn27919_c), EC 6.3.4.1, 6.3.5.2
   ATP + NH3 + XMP → PPi + AMP + 3 H+ + GMP  (cytosol)
   Genes: euc:EC1_21030

20. 5'-AMP nucleotidase (rxn30908_c), EC 3.1.3.5
   GMP + H2O ⇌ Phosphate + Guanosine  (cytosol)
   Genes: pdh:B9T62_01610 or bih:BIP78_1623 or fpla:A4U99_16375 or aarg:Aargi30884_05360 or rum:CK1_15080

21. Guanylate Kinase (rxn32176_c), EC 2.7.4.8
   ATP + H+ + GMP ⇌ ADP + GDP  (cytosol)
   Genes: aarg:Aargi30884_02570

22. GMP synthase (rxn38134_c), EC 6.3.5.2
   H2O + ATP + L-Glutamine + XMP → PPi + AMP + L-Glutamate + 3 H+ + GMP  (cytosol)
   Genes: euc:EC1_21030

23. 5-carboxyamino-1-(5-phospho-D-ribosyl)imidazole carboxymutase (rxn05115_c), EC 5.4.99.18
   5'-Phosphoribosyl-4-carboxy-5-aminoimidazole → 5-phosphoribosyl-5-carboxyaminoimidazole + H+  (cytosol)
   Genes: euc:EC1_08450

24. Deoxyguanosine:orthophosphate ribosyltransferase (rxn01446_c), EC 2.4.2.1, 2.4.2.4
   Guanine + deoxyribose-1-phosphate → Deoxyguanosine + Phosphate  (cytosol)
   Genes: aarg:Aargi30884_26290 or olo:ADJ70_08330

25. Deoxyinosine:orthophosphate ribosyltransferase (rxn01985_c), EC 2.4.2.1, 2.4.2.4
   HYXN + deoxyribose-1-phosphate → Deoxyinosine + Phosphate  (cytosol)
   Genes: aarg:Aargi30884_26290 or olo:ADJ70_08330

26. Gtp Diphosphokinase (rxn33193_c), EC 2.7.6.5
   ATP + GTP ⇌ Guanosine 5'-triphosphate,3'-diphosphate + AMP + 2 H+  (cytosol)
   Genes: euc:EC1_15750 or csci:HDCHBGLK_03415 or bprl:CL2_20030 or cbut:ATN24_00330

27. Guanosine-5'-Triphosphate,3'-Diphosphate Pyrophosphatase (rxn33412_c), EC 3.6.1.11, 3.6.1.40
   H2O + Guanosine 5'-triphosphate,3'-diphosphate → Phosphate + H+ + Guanosine 3',5'-bis(diphosphate)  (cytosol)
   Genes: tid:Thein_0147 or tav:G4V39_10830

28. Guanosine-3',5'-bis(diphosphate) 3'-pyrophosphohydrolase (rxn33062_c), EC 3.1.7.2
   Guanosine 3',5'-bis(diphosphate) + H2O → PPi + GDP  (cytosol)
   Genes: euc:EC1_15750 or blab:EYS05_04165 or csci:HDCHBGLK_03415

29. Adenylate Cyclase, Nucleus (rxn35429_c), EC 4.6.1.1
   ATP → cAMP + PPi + H+  (cytosol)
   Genes: aba:Acid345_2395 or arp:NIES39_E02730 or lfs:HFV01_24045 or bof:FQV39_14950 or ter:Tery_3412 or len:LEP3755_10520 or dba:Dbac_0632 or rga:RGR602_CH00817 or msl:Msil_1887 or arp:NIES39_A07050

30. Guanylate Cyclase, Nucleus (rxn35443_c), EC 4.6.1.1, 4.6.1.2
   GTP → cGMP + PPi + H+  (cytosol)
   Genes: aba:Acid345_2395 or arp:NIES39_E02730 or lfs:HFV01_24045 or bof:FQV39_14950 or ter:Tery_3412 or len:LEP3755_10520 or dba:Dbac_0632 or rga:RGR602_CH00817 or msl:Msil_1887 or arp:NIES39_A07050

31. 3.6.4.9-RXN (rxn38233_c), EC 3.6.1.15, 3.6.1.3, 3.6.1.5
   H2O + ATP → ADP + Phosphate + H+  (cytosol)
   Genes: phar:NCTC13077_00022 or aaxa:NCTC10138_00241 or dvl:Dvul_0060 or ccl:Clocl_2208 or gfl:GRFL_3053 or gea:GARCT_00885

32. 5'-Nucleotidase (rxn31973_c), EC 3.1.3.5
   H2O + AMP → Phosphate + Adenosine  (cytosol)
   Genes: pdh:B9T62_01610 or bih:BIP78_1623 or fpla:A4U99_16375 or aarg:Aargi30884_05360 or rum:CK1_15080

33. Purine Nucleoside Phosphorylase (rxn30188_c), EC 2.4.2.1
   Adenosine + Phosphate ⇌ Adenine + Ribose 1-phosphate  (cytosol)
   Genes: aarg:Aargi30884_26290 or olo:ADJ70_08330

34. Deoxyadenosine:orthophosphate ribosyltransferase (rxn01859_c), EC 2.4.2.1
   Adenine + deoxyribose-1-phosphate → Deoxyadenosine + Phosphate  (cytosol)
   Genes: aarg:Aargi30884_26290 or olo:ADJ70_08330

35. ADENPRIBOSYLTRAN-RXN (rxn38024_c), EC 2.4.2.7, 2.4.2.8
   PRPP + Adenine → PPi + AMP + H+  (cytosol)
   Genes: euc:EC1_15760 or syf:Synpcc7942_2454 or euc:EC1_00620

36. Inosine:Phosphate Alpha-D-Ribosyltransferase (rxn01358_c), EC 2.4.2.1, 2.4.2.15
   HYXN + Ribose 1-phosphate → Inosine + Phosphate  (cytosol)
   Genes: aarg:Aargi30884_26290 or olo:ADJ70_08330

37. 5'-AMP nucleotidase (rxn30907_c), EC 3.1.3.5, 3.1.3.99
   IMP + H2O ⇌ Phosphate + Inosine  (cytosol)
   Genes: pdh:B9T62_01610 or bih:BIP78_1623 or fpla:A4U99_16375 or aarg:Aargi30884_05360 or rum:CK1_15080

38. Purine Nucleoside Phosphorylase (rxn30189_c), EC 2.4.2.1, 2.4.2.15
   Guanine + Ribose 1-phosphate → Guanosine + Phosphate  (cytosol)
   Genes: aarg:Aargi30884_26290 or olo:ADJ70_08330

39. 2'-Deoxyadenosine 5'-monophosphate phosphohydrolase (rxn33474_c), EC 3.1.3.5
   H2O + dAMP → Phosphate + Deoxyadenosine  (cytosol)
   Genes: pdh:B9T62_01610 or bih:BIP78_1623 or fpla:A4U99_16375 or aarg:Aargi30884_05360 or rum:CK1_15080

40. Adp-Ribose Pyrophosphatase (rxn28560_c), EC 3.6.1.-, 3.6.1.13, 3.6.1.21
   ADPribose + H2O → AMP + 2 H+ + ribose-5-phosphate  (cytosol)
   Genes: bfi:CIY_01780 or ciu:G4D55_11210

41. Diphosphate 5-Phospho-Alpha-D-Ribosyltransferase (rxn32386_c), EC 2.4.2.22, 2.4.2.7, 2.4.2.8
   PRPP + Guanine → PPi + H+ + GMP  (cytosol)
   Genes: suls:Sdiek1_2173 or euc:EC1_15760 or syf:Synpcc7942_2454 or euc:EC1_00620 or euc:EC1_19260

42. 1-(5'-Phosphoribosyl)-5-Amino-4-Imidazolecarboxamide:Pyrophosphate Phosphoribosyltransferase (rxn03039_c), EC 2.4.2.7
   5-Amino-4-imidazolecarboxyamide + PRPP → AICAR + PPi + H+  (cytosol)
   Genes: euc:EC1_15760 or syf:Synpcc7942_2454

43. 6-N-(1,2-Dicarboxyethyl)Amp Amp-Lyase (rxn35698_c), EC 4.3.2.2
   SAICAR ⇌ Fumarate + AICAR  (cytosol)
   Genes: aarg:Aargi30884_05160

44. 6-N-(1,2-dicarboxyethyl)AMP AMP-lyase (rxn27708_c), EC 4.3.2.2
   Adenylosuccinate ⇌ AMP + Fumarate  (cytosol)
   Genes: aarg:Aargi30884_05160

45. 10-Formyltetrahydrofolate:5'-phosphoribosyl-5-amino-4- (rxn27692_c), EC 2.1.2.3
   10-Formyltetrahydrofolate + AICAR ⇌ FAICAR + Tetrahydrofolate  (cytosol)
   Genes: euc:EC1_08410

46. Phosphoribosylglycinamide Formyltransferase (rxn32750_c), EC 2.1.2.2
   10-Formyltetrahydrofolate + GAR ⇌ H+ + Tetrahydrofolate + N-Formyl-GAR  (cytosol)
   Genes: ciu:G4D55_00400

47. Phosphoribosylformylglycinamidine Synthase (rxn32174_c), EC 6.3.5.3
   N-Formyl-GAR + H2O + ATP + L-Glutamine → ADP + Phosphate + L-Glutamate + H+ + 5'-Phosphoribosylformylglycinamidine  (cytosol)
   Genes: absi:A9CBEGH2_18900

48. Phosphoribosylformylglycinamidine Cyclo-Ligase (rxn32851_c), EC 6.3.3.1
   5'-Phosphoribosylformylglycinamidine + ATP ⇌ AIR + ADP + Phosphate + H+  (cytosol)
   Genes: clt:CM240_2724 or ruk:A4V00_16220 or bpro:PMF13cell1_05378 or bhan:CGC63_12070

49. IMP 1,2-hydrolase (decyclizing) (rxn30710_c), EC 2.1.2.3, 3.5.4.10
   FAICAR → H2O + IMP  (cytosol)
   Genes: euc:EC1_08410

50. ADENYLOSUCCINATE-SYNTHASE-RXN (rxn27686_c), EC 6.3.4.4
   GTP + L-Aspartate + IMP → Phosphate + GDP + 2 H+ + Adenylosuccinate  (cytosol)
   Genes: fro:AALO17_09100

51. Glutamine Ribosylpyrophosphate 5-Phosphate Amidotransferase (rxn28100_c), EC 2.4.2.14
   H2O + L-Glutamine + PRPP → PPi + L-Glutamate + H+ + 5-Phosphoribosylamine  (cytosol)
   Genes: euc:EC1_12640

52. Phosphoribosylglycinamide Synthetase (rxn27916_c), EC 6.3.4.13
   Glycine + 5-Phosphoribosylamine + ATP → GAR + ADP + Phosphate + H+  (cytosol)
   Genes: euc:EC1_00660

53. APS:ATP adenylyltransferase (rxn35431_c), EC 2.7.7.53
   ATP + APS → AppppA + Sulfate + H+  (cytosol)
   Genes: cef:CE0265

54. Bis(5'-Nucleosyl)-Tetraphosphatase (Symmetrical) (rxn35438_c), EC 3.6.1.41
   H2O + AppppA ⇌ 2 ADP  (cytosol)
   Genes: esu:EUS_18920 or nbl:GJV52_00660

55. ADP:ATP adenylyltransferase (rxn35428_c), EC 2.7.7.53
   ATP + ADP → Phosphate + H+ + AppppA  (cytosol)
   Genes: cef:CE0265

56. Ureidoglycine Aminohydrolase (rxn32842_c), EC 3.5.3.-, 3.5.3.26
   Ureidoglycine + H2O → Ureidoglycolate + NH3  (cytosol)
   Genes: gar:AOZ07_17180

57. Hypoxanthine Phosphoribosyltransferase (rxn32969_c), EC 2.4.2.8
   PRPP + HYXN → PPi + H+ + IMP  (cytosol)
   Genes: euc:EC1_00620

58. Phosphoribosylaminoimidazole-Succinocarboxamide Synthetase (rxn37546_c), EC 6.3.2.6
   ATP + L-Aspartate + 5'-Phosphoribosyl-4-carboxy-5-aminoimidazole → ADP + Phosphate + 2 H+ + SAICAR  (cytosol)
   Genes: rum:CK1_36450

59. 2'-Deoxyinosine-5'-triphosphate pyrophosphohydrolase (rxn02518_c), EC 3.6.1.-, 3.6.1.19
   dITP + H2O → dIMP + PPi + 2 H+  (cytosol)
   Genes: aarg:Aargi30884_08980 or ntr:B0W44_04475 or pbq:C3V37_07720 or htq:FRZ44_51300

60. XTP pyrophosphohydrolase (rxn01962_c), EC 3.6.1.-, 3.6.1.19, 3.6.1.66
   XTP + H2O → PPi + 2 H+ + XMP  (cytosol)
   Genes: aarg:Aargi30884_08980 or ntr:B0W44_04475 or pbq:C3V37_07720 or htq:FRZ44_51300

61. GTP diphosphohydrolase (diphosphate-forming) (rxn33568_c), EC 3.6.1.19, 3.6.1.8
   H2O + GTP → PPi + 2 H+ + GMP  (cytosol)
   Genes: aarg:Aargi30884_08980 or ntr:B0W44_04475 or pbq:C3V37_07720 or htq:FRZ44_51300

62. Inosine 5'-triphosphate pyrophosphohydrolase (rxn32148_c), EC 3.6.1.-, 3.6.1.19, 3.6.1.8
   H2O + ITP → PPi + 2 H+ + IMP  (cytosol)
   Genes: aarg:Aargi30884_08980 or ntr:B0W44_04475 or pbq:C3V37_07720 or htq:FRZ44_51300